AGORA2 Salmonella enterica subsp enterica serovar Enteritidis str PT23: Pyrimidine synthesis
Organism: Salmonella enterica subsp enterica serovar Enteritidis str PT23
23 reactions and 22 genes.

1. Carbamoyl-Phosphate Synthase (Glutamine-Hydrolysing) (CBPS), EC 6.3.5.5
   2 ATP + L-glutamine + Water + Bicarbonate → 2 ADP + Carbamoyl phosphate + L-glutamate + 2 proton + hydrogenphosphate  (cytosol)
   Genes: 696868.4.1338_1.peg or 696868.4.1339_4.peg

2. aspartate carbamoyltransferase (ASPCT), EC 2.1.3.2
   L-aspartate + Carbamoyl phosphate → N-Carbamoyl-L-aspartate + proton + hydrogenphosphate  (cytosol)
   Genes: 696868.4.1175_5.peg

3. Dihydroorotase (DHORTS), EC 3.5.2.3
   (S)-dihydroorotate + Water ⇌ N-Carbamoyl-L-aspartate + proton  (cytosol)
   Genes: 696868.4.3567_6.peg

4. CTP Synthase (Glutamine) (CTPS2), EC 6.3.4.2
   ATP + L-glutamine + Water + UTP → ADP + CTP + L-glutamate + 2 proton + hydrogenphosphate  (cytosol)
   Genes: 696868.4.1077_19.peg

5. dihydoorotic acid dehydrogenase (quinone8) (DHORD2), EC 1.3.5.2
   (S)-dihydroorotate + Ubiquinone-8 → Orotate + Ubiquinol-8  (cytosol)
   Genes: 696868.4.4046_12.peg

6. Orotidine-5-phosphate pyrophosphate phosphoribosyltransferase (OROTPT), EC 2.4.2.10
   Orotate + 5-Phospho-alpha-D-ribose 1-diphosphate → Orotidine 5-phosphate + Diphosphate  (cytosol)
   Genes: 696868.4.544_13.peg

7. Orotidine-5-Phosphate Decarboxylase (OMPDC), EC 4.1.1.23
   proton + Orotidine 5-phosphate → Carbon dioxide + UMP  (cytosol)
   Genes: 696868.4.3902_14.peg

8. dihydroorotic acid (menaquinone-8) (DHORD5), EC 1.3.5.2
   (S)-dihydroorotate + Menaquinone 8 → Menaquinol 8 + Orotate  (cytosol)
   Genes: 696868.4.4046_12.peg

9. Uridine Kinase (ATP:Uridine) (URIK1), EC 2.7.1.213, 2.7.1.48
   ATP + Uridine → ADP + proton + UMP  (cytosol)
   Genes: SEE23_RS44360 or WP_000132082.1 or (SEE23_RS38180 or WP_000806786.1)

10. cytidine kinase (dCTP:Cytidine) (URIK10), EC 2.7.1.48
   Cytidine + dCTP → CMP + dCDP + proton  (cytosol)
   Genes: SEE23_RS44360 or (SEE23_RS38180 or WP_000806786.1)

11. cytidine kinase (dUTP:Cytidine) (URIK11), EC 2.7.1.48
   Cytidine + dUTP → CMP + dUDP + proton  (cytosol)
   Genes: SEE23_RS44360 or (SEE23_RS38180 or WP_000806786.1)

12. cytidine kinase (dATP:Cytidine) (URIK12), EC 2.7.1.48
   Cytidine + dATP → CMP + dADP + proton  (cytosol)
   Genes: SEE23_RS44360 or (SEE23_RS38180 or WP_000806786.1)

13. cytidine kinase (dGTP:Cytidine) (URIK13), EC 2.7.1.48
   Cytidine + dGTP → CMP + dGDP + proton  (cytosol)
   Genes: SEE23_RS44360 or (SEE23_RS38180 or WP_000806786.1)

14. cytidine kinase (dTTP:Cytidine) (URIK14), EC 2.7.1.48
   Cytidine + dTTP → CMP + dTDP + proton  (cytosol)
   Genes: SEE23_RS44360 or (SEE23_RS38180 or WP_000806786.1)

15. uridine kinase (GTP:Uridine) (URIK2), EC 2.7.1.48
   GTP + Uridine → GDP + proton + UMP  (cytosol)
   Genes: SEE23_RS44360 or WP_000132082.1 or (WP_000806786.1 or SEE23_RS38180)

16. uridine kinase (ITP:Uridine) (URIK3), EC 2.7.1.48
   ITP(3-) + Uridine → proton + IDP(3-) + UMP  (cytosol)
   Genes: SEE23_RS44360 or WP_000132082.1 or (WP_000806786.1 or SEE23_RS38180)

17. uridine kinase (UTP:Uridine) (URIK4), EC 2.7.1.48
   Uridine + UTP → proton + UDP + UMP  (cytosol)
   Genes: SEE23_RS44360 or (WP_000806786.1 or SEE23_RS38180)

18. uridine kinase (dCTP:Uridine) (URIK5), EC 2.7.1.48
   dCTP + Uridine → dCDP + proton + UMP  (cytosol)
   Genes: SEE23_RS44360 or (WP_000806786.1 or SEE23_RS38180)

19. uridine kinase (dUTP:Uridine) (URIK6), EC 2.7.1.48
   dUTP + Uridine → dUDP + proton + UMP  (cytosol)
   Genes: SEE23_RS44360 or (SEE23_RS38180 or WP_000806786.1)

20. uridine kinase (dATP:Uridine) (URIK7), EC 2.7.1.48
   dATP + Uridine → dADP + proton + UMP  (cytosol)
   Genes: SEE23_RS44360 or (SEE23_RS38180 or WP_000806786.1)

21. uridine kinase (dGTP:Uridine) (URIK8), EC 2.7.1.48
   dGTP + Uridine → dGDP + proton + UMP  (cytosol)
   Genes: SEE23_RS44360 or (WP_000806786.1 or SEE23_RS38180)

22. uridine kinase (dTTP:Uridine) (URIK9), EC 2.7.1.48
   dTTP + Uridine → dTDP + proton + UMP  (cytosol)
   Genes: SEE23_RS44360 or (SEE23_RS38180 or WP_000806786.1)

23. yUMP synthetase (YUMPS), EC 4.2.1.70
   alpha-D-Ribose 5-phosphate + uracil ⇌ Water + Pseudouridine 5-phosphate  (cytosol)
   Genes: (SEE23_RS46585 and SEE23_RS27720) or ((SEE23_RS41385 or WP_000846319.1) and SEE23_RS42685 and SEE23_RS30705 and (WP_000079130.1 or SEE23_RS26260) and SEE23_RS42890 and SEE23_RS41640)